Porphyrin and chlorophyll metabolism in Anaerobutyricum hallii DSM 3353
Subsystem of Eubacterium_hallii_DSM_3353_SEED_model (Waschina/gapseqEval), a genome-scale metabolic model of Anaerobutyricum hallii DSM 3353. It holds 26 reactions and 15 genes.
The model file names no subsystems; reactions are grouped by the subsystem or pathway that their identifiers have in BiGG, VMH, KEGG or MetaCyc, so a group may be only a fragment of its pathway.

- 2 5-Aminolevulinate → 2 H2O + H+ + Porphobilinogen in the cytosol_0. 5 aminolevulinate hydro lyase adding 5 aminolevulinate and cyclizing porphobilinogen forming (EC 4.2.1.24), encoded by fig|411469.11.peg.3227.
- H2O + 4 Porphobilinogen → 4 NH3 + Hydroxymethylbilane in the cytosol_0. porphobilinogen 4 2 carboxyethyl 3 carboxymethylpyrrol 2 ylmethyltransferase hydrolysing (EC 2.5.1.61, 4.3.1.8), encoded by fig|411469.11.peg.3242.
- H+ + L-Threonine phosphate → CO2 + (R)-1-Aminopropan-2-yl phosphate in the cytosol_0. L-threonine-O-3-phosphate carboxy-lyase (EC 4.1.1.81), encoded by fig|411469.11.peg.3231.
- ATP + (R)-1-Aminopropan-2-yl phosphate + Adenosylcobyric acid ⇌ ADP + Phosphate + H+ + Adenosyl cobinamide phosphate in the cytosol_0. adenosylcobyric acid:(R)-1-aminopropan-2-yl phosphate ligase (EC 6.3.1.10), encoded by fig|411469.11.peg.3232.
- ATP + Adenosyl cobinamide ⇌ ADP + H+ + Adenosyl cobinamide phosphate in the cytosol_0. Adenosyl cobinamide kinase (EC 2.7.1.156), encoded by fig|411469.11.peg.135 or (fig|411469.11.peg.1353 or fig|411469.11.peg.950).
- GTP + Adenosyl cobinamide phosphate ⇌ PPi + H+ + Adenosylcobinamide-GDP in the cytosol_0. Adenosyl cobinamide phosphate guanyltransferase (EC 2.7.7.62), encoded by fig|411469.11.peg.135.
- alpha-Ribazole + Adenosylcobinamide-GDP ⇌ H+ + GMP + Calomide in the cytosol_0. Adenosylcobalamin 5'-phosphate synthase (EC 2.7.8.26), encoded by fig|411469.11.peg.3241.
- GTP + Adenosyl cobinamide ⇌ GDP + H+ + Adenosyl cobinamide phosphate in the cytosol_0. rxn04413 (EC 2.7.1.156), encoded by fig|411469.11.peg.135 or (fig|411469.11.peg.1353 or fig|411469.11.peg.950).
- 4 H2O + 4 ATP + 4 L-Glutamine + Adenosyl cobyrinate diamide ⇌ 4 ADP + 4 Phosphate + 4 L-Glutamate + 4 H+ + Adenosylcobyric acid in the cytosol_0. adenosylcobyric acid synthase (glutamine-hydrolysing) (EC 6.3.5.10), encoded by fig|411469.11.peg.3230.
- ATP + L-Glutamate + tRNA-Glu → PPi + AMP + H+ + L-Glutamyl-tRNA-Glu in the cytosol_0. L-Glutamate:tRNA(Glu) ligase (AMP-forming) (EC 6.1.1.17, 6.1.1.24), encoded by fig|411469.11.peg.2680.
- NADPH + H+ + L-Glutamyl-tRNA-Glu ⇌ NADP + L-Glutamate1-semialdehyde + tRNA-Glu in the cytosol_0. L glutamate semialdehyde NADP plus oxidoreductaseL glutamyl tRNAGlu forming (EC 1.2.1.70), encoded by fig|411469.11.peg.3244.
- 1-Aminopropan-2-ol + Adenosylcobyric acid ⇌ H2O + Adenosyl cobinamide in the cytosol_0. adenosylcobinamide amidohydrolase (EC 3.5.1.90), encoded by fig|411469.11.peg.1816.
- ATP + 1-Aminopropan-2-ol + Adenosylcobyric acid ⇌ ADP + Phosphate + H+ + Adenosyl cobinamide in the cytosol_0. adenosylcobyric acid:(R)-1-aminopropan-2-ol ligase (ADP-forming) (EC 6.3.1.10), encoded by fig|411469.11.peg.3232.
- NAD + H+ + 2 Cbl ⇌ NADH + 2 Vitamin B12r in the cytosol_0. cobIalamin NAD plus oxidoreductase (EC 1.16.1.4), encoded by fig|411469.11.peg.2741.
- Nicotinate ribonucleotide + Dimethylbenzimidazole ⇌ H+ + Niacin + alpha-Ribazole 5'-phosphate in the cytosol_0. Nicotinate nucleotide dimethylbenzimidazole phospho D ribosyltransferase (EC 2.4.2.21), encoded by fig|411469.11.peg.3240.
- H2O + alpha-Ribazole 5'-phosphate → Phosphate + alpha-Ribazole in the cytosol_0. alpha-ribazole 5-phosphate phosphatase (EC 3.1.3.73), encoded by unknown gene.
- 2 H+ + Heme → Fe2+ + Protoporphyrin in the cytosol_0. protoheme ferro lyase protoporphyrin forming (EC 4.99.1.1), encoded by unknown gene.
- 2 Protoporphyrin + 6 H2O → 2 ProtoporphyrinogenIX + 3 O2 in the cytosol_0. Protoporphyrinogen-IX:oxygen oxidoreductase (EC 1.3.3.4), encoded by unknown gene.
- 2 CO2 + 2 H2O + ProtoporphyrinogenIX → O2 + CoproporphyrinogenIII + 2 H+ in the cytosol_0. Coproporphyrinogen:oxygen oxidoreductase(decarboxylating) (EC 1.3.3.3), encoded by unknown gene.
- 4 CO2 + CoproporphyrinogenIII → 4 H+ + UroporphyrinogenIII in the cytosol_0. Uroporphyrinogen-III carboxy-lyase (EC 4.1.1.37), encoded by unknown gene.
- 2 S-Adenosyl-L-methionine + UroporphyrinogenIII → Precorrin 2 + H+ + 2 S-Adenosyl-homocysteine in the cytosol_0. S-Adenosyl-L-methionine:uroporphyrin-III C-methyltransferase (EC 2.1.1.107), encoded by unknown gene.
- NAD + Precorrin 2 → 2 H+ + Sirohydrochlorin + NADH in the cytosol_0. S-Adenosyl-L-methionine:uroporphyrin-III C-methyltransferase (EC 1.3.1.76), encoded by unknown gene.
- Co2+ + Sirohydrochlorin ⇌ 2 H+ + Cobalt-precorrin 2 in the cytosol_0. sirohydrochlorin cobalt-lyase (EC 4.99.1.3), encoded by fig|411469.11.peg.3236.
- Sirohydrochlorin + Fe2+ → 2 H+ + Siroheme in the cytosol_0. S-Adenosyl-L-methionine:uroporphyrin-III C-methyltransferase (EC 4.99.1.4), encoded by unknown gene.
- ATP + Cobinamide + H+ → Adenosyl cobinamide + Triphosphate in the cytosol_0. ATP:cobinamide Cobeta-adenosyltransferase (EC 2.5.1.17), encoded by unknown gene.
- 4 fe3 + 2 H2O → 4 H+ + 4 Fe2+ + O2 in the cytosol_0. Fe(II):oxygen oxidoreductase (EC 1.16.3.1), encoded by unknown gene.